# 2-Oxocarboxylic acid metabolism - Chlamydia psittaci 01DC12
KEGG pathway cpsd01210
Organism: Chlamydia psittaci 01DC12 (Prokaryotes > Bacteria > Chlamydiota > Chlamydia)
The steps and any description are KEGG's general ones. This genome's genes are matched to them by orthology.
Class: Pathway map

## Reactions
L-Aspartate => 4-Phospho-L-aspartate. ATP + L-Aspartate <=> ADP + 4-Phospho-L-aspartate (R00480, EC 2.7.2.4). Catalysed by aspartate kinase: lysC (BN356_6991).
4-Phospho-L-aspartate => L-Aspartate 4-semialdehyde. L-Aspartate 4-semialdehyde + Orthophosphate + NADP+ <=> 4-Phospho-L-aspartate + NADPH + H+ (R02291, EC 1.2.1.11). Catalysed by aspartate-semialdehyde dehydrogenase: asd (BN356_7001).
Links 2-Oxoglutarate + L-Phenylalanine and L-Glutamate + Phenylpyruvate. L-Phenylalanine + 2-Oxoglutarate <=> Phenylpyruvate + L-Glutamate (R00694, EC 2.6.1.1). Catalysed by aspartate aminotransferase: BN356_0051.
Links 2-Oxoglutarate + L-Tyrosine and L-Glutamate + 3-(4-Hydroxyphenyl)pyruvate. L-Tyrosine + 2-Oxoglutarate <=> 3-(4-Hydroxyphenyl)pyruvate + L-Glutamate (R00734, EC 2.6.1.1). Catalysed by aspartate aminotransferase: BN356_0051.
2-Oxoglutarate => Succinyl-CoA. 2-Oxoglutarate + CoA + NAD+ <=> Succinyl-CoA + CO2 + NADH + H+ (R08549, EC 1.2.1.105). Catalysed by 2-oxoglutarate dehydrogenase E1 component: sucA (BN356_4161); dihydrolipoyl dehydrogenase: pdhD (BN356_9231); 2-oxoglutarate dehydrogenase E2 component (dihydrolipoamide succinyltransferase): BN356_2261, sucB (BN356_4171).
2-Oxoadipate => Glutaryl-CoA. 2-Oxoadipate + CoA + NAD+ <=> Glutaryl-CoA + CO2 + NADH + H+ (R01933, EC 1.2.1.-). Catalysed by dihydrolipoyl dehydrogenase: pdhD; 2-oxoglutarate dehydrogenase E2 component (dihydrolipoamide succinyltransferase): BN356_2261, sucB.
Pyruvate => Acetyl-CoA. Pyruvate + CoA + NAD+ <=> Acetyl-CoA + CO2 + NADH + H+ (R00209, EC 1.2.1.104). Catalysed by pyruvate dehydrogenase E1 component subunit alpha: pdhA (BN356_4741); pyruvate dehydrogenase E1 component subunit beta: pdhB (BN356_4731); dihydrolipoyl dehydrogenase: pdhD; pyruvate dehydrogenase E2 component (dihydrolipoyllysine-residue acetyltransferase): pdhC (BN356_4721).
3-Methyl-2-oxobutanoic acid => 2-Methylpropanoyl-CoA. 3-Methyl-2-oxobutanoic acid + CoA + NAD+ <=> 2-Methylpropanoyl-CoA + CO2 + NADH + H+ (R01210, EC 1.2.1.25). Catalysed by dihydrolipoyl dehydrogenase: pdhD; 2-oxoisovalerate dehydrogenase E1 component: BN356_3251.
(S)-3-Methyl-2-oxopentanoic acid => (S)-2-Methylbutanoyl-CoA. (S)-3-Methyl-2-oxopentanoic acid + CoA + NAD+ <=> (S)-2-Methylbutanoyl-CoA + CO2 + NADH + H+ (R03171, EC 1.2.1.25). Catalysed by dihydrolipoyl dehydrogenase: pdhD; 2-oxoisovalerate dehydrogenase E1 component: BN356_3251.
Oxaloacetate <=> L-Aspartate. L-Aspartate + 2-Oxoglutarate <=> Oxaloacetate + L-Glutamate (R00355, EC 2.6.1.1). Catalysed by aspartate aminotransferase: BN356_0051.
4-Methyl-2-oxopentanoate => 3-Methylbutanoyl-CoA. 4-Methyl-2-oxopentanoate + CoA + NAD+ <=> 3-Methylbutanoyl-CoA + CO2 + NADH + H+ (R01651, EC 1.2.1.25). Catalysed by dihydrolipoyl dehydrogenase: pdhD; 2-oxoisovalerate dehydrogenase E1 component: BN356_3251.

## Modules complete in this genome
Citrate cycle, second carbon oxidation, 2-oxoglutarate => oxaloacetate (M00011)
Pyruvate oxidation, pyruvate => acetyl-CoA (M00307)
